A KEGG organism pathway
Organism: Arthrobacter sp. 'calajunan' LS16 (Prokaryotes > Bacteria > Actinomycetota > Arthrobacter)
Projected from a reference pathway through KEGG orthologs, so not all of it need apply to this organism.
Only part of this genome's gene assignments is listed here. (part 4 of 6)

## Further reactions
- 3-Oxo-OPC8-CoA <=> OPC6-CoA. OPC6-CoA + Acetyl-CoA <=> CoA + 3-Oxo-OPC8-CoA (R07891, EC 2.3.1.16). Catalysed by acetyl-CoA acyltransferase: AFL94_10500.
- OPC6-CoA <=> trans-2-Enoyl-OPC6-CoA. OPC6-CoA + FAD <=> trans-2-Enoyl-OPC6-CoA + FADH2 (R07892, EC 1.3.3.6). Catalysed by acyl-CoA oxidase: AFL94_08095.
- 3-Oxo-OPC6-CoA <=> OPC4-CoA. OPC4-CoA + Acetyl-CoA <=> CoA + 3-Oxo-OPC6-CoA (R07895, EC 2.3.1.16). Catalysed by acetyl-CoA acyltransferase: AFL94_10500.
- OPC4-CoA <=> trans-2-Enoyl-OPC4-CoA. OPC4-CoA + FAD <=> trans-2-Enoyl-OPC4-CoA + FADH2 (R07896, EC 1.3.3.6). Catalysed by acyl-CoA oxidase: AFL94_08095.
- 3-Oxo-OPC4-CoA <=> (+)-7-Isojasmonic acid CoA. (+)-7-Isojasmonic acid CoA + Acetyl-CoA <=> CoA + 3-Oxo-OPC4-CoA (R07899, EC 2.3.1.16). Catalysed by acetyl-CoA acyltransferase: AFL94_10500.
- 2-Oxoglutarate <=> L-Glutamate. L-Glutamate + NADP+ + H2O <=> 2-Oxoglutarate + Ammonia + NADPH + H+ (R00248, EC 1.4.1.13, 1.4.1.4). Catalysed by glutamate dehydrogenase (NADP+): AFL94_12715; glutamate synthase (NADPH) large chain: AFL94_10280; glutamate synthase (NADPH) small chain: gltD (AFL94_10275).
- D-Erythrose 4-phosphate + Glycerone phosphate <=> Sedoheptulose 1,7-bisphosphate. Sedoheptulose 1,7-bisphosphate <=> Glycerone phosphate + D-Erythrose 4-phosphate (R01829, EC 4.1.2.13). Catalysed by fructose-bisphosphate aldolase, class II: AFL94_01015, AFL94_04240.
- 5'-Methylthioadenosine <=> 5-Methylthio-D-ribose. 5'-Methylthioadenosine + H2O <=> Adenine + 5-Methylthio-D-ribose (R01401, EC 3.2.2.9). Catalysed by adenosylhomocysteine nucleosidase: AFL94_05035.
- 5'-Methylthioadenosine <=> S-Methyl-5-thio-D-ribose 1-phosphate. 5'-Methylthioadenosine + Orthophosphate <=> Adenine + S-Methyl-5-thio-D-ribose 1-phosphate (R01402, EC 2.4.2.28). Catalysed by purine-nucleoside/S-methyl-5'-thioadenosine phosphorylase / adenosine deaminase: AFL94_10865.
- Uroporphyrinogen III <=> Precorrin 2. 2 S-Adenosyl-L-methionine + Uroporphyrinogen III <=> 2 S-Adenosyl-L-homocysteine + Precorrin 2 (R03194, EC 2.1.1.107). Catalysed by uroporphyrin-III C-methyltransferase: AFL94_14760.
- 2,3-Dimethyl-5-phytylquinol <=> gamma-Tocopherol (R07502, EC 5.5.1.24). Catalysed by tocopherol cyclase: AFL94_11610.
- 2-Methyl-6-phytylquinol <=> delta-Tocopherol (R07503, EC 5.5.1.24). Catalysed by tocopherol cyclase: AFL94_11610.
- 6-Geranylgeranyl-2,3-dimethylbenzene-1,4-diol <=> gamma-Tocotrienol. gamma-Tocotrienol <=> 6-Geranylgeranyl-2,3-dimethylbenzene-1,4-diol (R10624, EC 5.5.1.24). Catalysed by tocopherol cyclase: AFL94_11610.
- 6-Geranylgeranyl-2-methylbenzene-1,4-diol <=> delta-Tocotrienol. delta-Tocotrienol <=> 6-Geranylgeranyl-2-methylbenzene-1,4-diol (R10623, EC 5.5.1.24). Catalysed by tocopherol cyclase: AFL94_11610.
- Dolichyl phosphate D-mannose + [Protein]-L-serine <=> (Man)1 (Ser/Thr)1. Dolichyl phosphate D-mannose + [Protein]-L-serine <=> Dolichyl phosphate + G13027 (R07620, EC 2.4.1.109). Catalysed by dolichyl-phosphate-mannose-protein mannosyltransferase: AFL94_03715.
- 5-Aminopentanoate <=> 5-Oxopentanoate. 5-Aminopentanoate + 2-Oxoglutarate <=> 5-Oxopentanoate + L-Glutamate (R02274, EC 2.6.1.48). Catalysed by 4-aminobutyrate aminotransferase / (S)-3-amino-2-methylpropionate transaminase / 5-aminovalerate transaminase: AFL94_02775, AFL94_12405.
- 5-Oxopentanoate <=> Glutarate. 5-Oxopentanoate + NAD+ + H2O <=> Glutarate + NADH + H+ (R02401, EC 1.2.1.20). Catalysed by succinate-semialdehyde dehydrogenase / glutarate-semialdehyde dehydrogenase: AFL94_03725, AFL94_13640, AFL94_15570, AFL94_15620, AFL94_17530.
- (S)-2-Hydroxyglutarate <=> 2-Oxoglutarate. (S)-2-Hydroxyglutarate + Quinone <=> 2-Oxoglutarate + Hydroquinone (R12217, EC 1.1.5.13). Catalysed by (S)-2-hydroxyglutarate dehydrogenase: AFL94_17430.
- Glutaryl-CoA <=> Crotonoyl-CoA. Glutaryl-CoA + Electron-transferring flavoprotein <=> Crotonoyl-CoA + Reduced electron-transferring flavoprotein + CO2 (R02488, EC 1.3.8.6). Catalysed by glutaryl-CoA dehydrogenase: AFL94_00940, AFL94_02825, AFL94_13620.
- Hydrogenobyrinate a,c diamide <=> Cob(II)yrinate a,c diamide. Hydrogenobyrinate a,c diamide + Cobalt ion + ATP + H2O <=> Cob(II)yrinate a,c diamide + Orthophosphate + ADP + H+ (R05227, EC 6.6.1.2). Catalysed by cobaltochelatase CobS: AFL94_01715; cobaltochelatase CobT: AFL94_01710.
- L-Serine <=> Hydroxypyruvate. L-Serine + Glyoxylate <=> Hydroxypyruvate + Glycine (R00588, EC 2.6.1.45). Catalysed by alanine-glyoxylate transaminase / serine-glyoxylate transaminase / serine-pyruvate transaminase: AFL94_04825.
- D-Glycerate <=> 2-Phospho-D-glycerate. D-Glycerate + ATP <=> 2-Phospho-D-glycerate + ADP (R08572, EC 2.7.1.165). Catalysed by glycerate 2-kinase: AFL94_16100.
- N6-(L-1,3-Dicarboxypropyl)-L-lysine <=> L-Lysine. N6-(L-1,3-Dicarboxypropyl)-L-lysine + NAD+ + H2O <=> L-Lysine + 2-Oxoglutarate + NADH + H+ (R00715, EC 1.5.1.7). Catalysed by saccharopine dehydrogenase (NAD+, L-lysine forming): AFL94_02030.
- 2-Phosphoglycolate <=> Glycolate. 2-Phosphoglycolate + H2O <=> Glycolate + Orthophosphate (R01334, EC 3.1.3.18). Catalysed by phosphoglycolate phosphatase: AFL94_10055.
- Glycolate + Oxygen <=> Glyoxylate + Hydrogen peroxide (R00475, EC 1.1.3.15). Catalysed by glycolate dehydrogenase FAD-linked subunit: AFL94_02480, AFL94_14780.
- Glyoxylate + L-Glutamate <=> 2-Oxoglutarate + Glycine. Glycine + 2-Oxoglutarate <=> Glyoxylate + L-Glutamate (R00372, EC 2.6.1.44). Catalysed by alanine-glyoxylate transaminase / serine-glyoxylate transaminase / serine-pyruvate transaminase: AFL94_04825.
- Glyoxylate <=> Glycine. L-Alanine + Glyoxylate <=> Pyruvate + Glycine (R00369, EC 2.6.1.44). Catalysed by alanine-glyoxylate transaminase / serine-glyoxylate transaminase / serine-pyruvate transaminase: AFL94_04825.
- Malonyl-[acp] methyl ester <=> 3-Ketoglutaryl-[acp] methyl ester. Malonyl-[acp] methyl ester + Malonyl-[acyl-carrier protein] <=> 3-Ketoglutaryl-[acp] methyl ester + CO2 + Acyl-carrier protein (R10115, EC 2.3.1.179). Catalysed by 3-oxoacyl-[acyl-carrier-protein] synthase II: AFL94_07830.
- 3-Ketoglutaryl-[acp] methyl ester <=> 3-Hydroxyglutaryl-[acp] methyl ester. 3-Ketoglutaryl-[acp] methyl ester + NADPH + H+ <=> 3-Hydroxyglutaryl-[acp] methyl ester + NADP+ (R10116, EC 1.1.1.100). Catalysed by 3-oxoacyl-[acyl-carrier protein] reductase: fabG, AFL94_07985, AFL94_08110, AFL94_16415.
- Glutaryl-[acp] methyl ester <=> 3-Ketopimeloyl-[acp] methyl ester. Glutaryl-[acp] methyl ester + Malonyl-[acyl-carrier protein] <=> 3-Ketopimeloyl-[acp] methyl ester + CO2 + Acyl-carrier protein (R10119, EC 2.3.1.179). Catalysed by 3-oxoacyl-[acyl-carrier-protein] synthase II: AFL94_07830.
- 3-Ketopimeloyl-[acp] methyl ester <=> 3-Hydroxypimeloyl-[acp] methyl ester. 3-Ketopimeloyl-[acp] methyl ester + NADPH + H+ <=> 3-Hydroxypimeloyl-[acp] methyl ester + NADP+ (R10120, EC 1.1.1.100). Catalysed by 3-oxoacyl-[acyl-carrier protein] reductase: fabG, AFL94_07985, AFL94_08110, AFL94_16415.
- 1-Deoxy-D-xylulose 5-phosphate + Iminoglycine + Thiocarboxy-[sulfur-carrier protein] <=> 2-[(2R,5Z)-2-Carboxy-4-methylthiazol-5(2H)-ylidene]ethyl phosphate. 1-Deoxy-D-xylulose 5-phosphate + Iminoglycine + Thiocarboxy-[sulfur-carrier protein] <=> 2-[(2R,5Z)-2-Carboxy-4-methylthiazol-5(2H)-ylidene]ethyl phosphate + Sulfur-carrier protein + 2 H2O (R10247, EC 2.8.1.10). Catalysed by thiazole synthase: AFL94_11480.
- 2-Methoxy-6-all-trans-polyprenyl-1,4-benzoquinol <=> 5-Methoxy-2-methyl-3-(all-trans-polyprenyl)benzene-1,4-diol. S-Adenosyl-L-methionine + 2-Methoxy-6-all-trans-polyprenyl-1,4-benzoquinol <=> S-Adenosyl-L-homocysteine + 5-Methoxy-2-methyl-3-(all-trans-polyprenyl)benzene-1,4-diol (R09737, EC 2.1.1.201). Catalysed by demethylmenaquinone methyltransferase / 2-methoxy-6-polyprenyl-1,4-benzoquinol methylase: AFL94_00650.
- UDP-glucose <=> UDP-glucuronate. UDP-glucose + H2O + 2 NAD+ <=> UDP-glucuronate + 2 NADH + 2 H+ (R00286, EC 1.1.1.22). Catalysed by UDPglucose 6-dehydrogenase: AFL94_11925.
- D-Xylulose <=> D-Xylulose 5-phosphate. ATP + D-Xylulose <=> ADP + D-Xylulose 5-phosphate (R01639, EC 2.7.1.17). Catalysed by xylulokinase: AFL94_17055.
- Phenylacetic acid <=> Phenylacetyl-CoA. ATP + Phenylacetic acid + CoA <=> AMP + Diphosphate + Phenylacetyl-CoA (R02539, EC 6.2.1.30). Catalysed by phenylacetate-CoA ligase: AFL94_12560.
- Phenylacetyl-CoA <=> 2-(1,2-Epoxy-1,2-dihydrophenyl)acetyl-CoA. Phenylacetyl-CoA + Oxygen + NADPH + H+ <=> 2-(1,2-Epoxy-1,2-dihydrophenyl)acetyl-CoA + H2O + NADP+ (R09838, EC 1.14.13.149). Catalysed by ring-1,2-phenylacetyl-CoA epoxidase subunit PaaA: AFL94_12525; ring-1,2-phenylacetyl-CoA epoxidase subunit PaaC: AFL94_12515.
- 2-Oxepin-2(3H)-ylideneacetyl-CoA <=> 3-Oxo-5,6-dehydrosuberyl-CoA semialdehyde. 2-Oxepin-2(3H)-ylideneacetyl-CoA + H2O <=> 3-Oxo-5,6-dehydrosuberyl-CoA semialdehyde (R09836, EC 3.3.2.12). Catalysed by oxepin-CoA hydrolase / 3-oxo-5,6-dehydrosuberyl-CoA semialdehyde dehydrogenase: AFL94_12575.
- 3-Oxo-5,6-dehydrosuberyl-CoA semialdehyde <=> 3-Oxo-5,6-dehydrosuberyl-CoA. 3-Oxo-5,6-dehydrosuberyl-CoA semialdehyde + NADP+ + H2O <=> 3-Oxo-5,6-dehydrosuberyl-CoA + NADPH + H+ (R09820, EC 1.2.1.91). Catalysed by oxepin-CoA hydrolase / 3-oxo-5,6-dehydrosuberyl-CoA semialdehyde dehydrogenase: AFL94_12575.
- (3S)-3-Hydroxyadipyl-CoA <=> 3-Oxoadipyl-CoA. (3S)-3-Hydroxyadipyl-CoA + NAD+ <=> 3-Oxoadipyl-CoA + NADH + H+ (R06941, EC 1.1.1.157). Catalysed by 3-hydroxybutyryl-CoA dehydrogenase: AFL94_02835, AFL94_09380, AFL94_12620.
- 3-Oxoadipyl-CoA <=> Succinyl-CoA. Succinyl-CoA + Acetyl-CoA <=> CoA + 3-Oxoadipyl-CoA (R00829, EC 2.3.1.16). Catalysed by acetyl-CoA acyltransferase: AFL94_10500.
- Oxaloacetate <=> L-Aspartate. L-Aspartate + 2-Oxoglutarate <=> Oxaloacetate + L-Glutamate (R00355, EC 2.6.1.1). Catalysed by aspartate aminotransferase: AFL94_12200.
- Pyruvate <=> L-Alanine. L-Alanine + 2-Oxoglutarate <=> Pyruvate + L-Glutamate (R00258, EC 2.6.1.2). Catalysed by alanine-synthesizing transaminase: AFL94_11715.
- (6Z,9Z,12Z,15Z,18Z,21Z)-Tetracosahexaenoyl-CoA => (2E,6Z,9Z,12Z,15Z,18Z,21Z)-Tetracosaheptaenoyl-CoA. (6Z,9Z,12Z,15Z,18Z,21Z)-Tetracosahexaenoyl-CoA + Oxygen <=> (2E,6Z,9Z,12Z,15Z,18Z,21Z)-Tetracosaheptaenoyl-CoA + Hydrogen peroxide (R07934, EC 1.3.3.6). Catalysed by acyl-CoA oxidase: AFL94_08095.
- (6Z,9Z,12Z,15Z,18Z)-Tetracosapentaenoyl-CoA => (2E,6Z,9Z,12Z,15Z,18Z)-Tetracosahexaenoyl-CoA. (6Z,9Z,12Z,15Z,18Z)-Tetracosapentaenoyl-CoA + Oxygen <=> (2E,6Z,9Z,12Z,15Z,18Z)-Tetracosahexaenoyl-CoA + Hydrogen peroxide (R07950, EC 1.3.3.6). Catalysed by acyl-CoA oxidase: AFL94_08095.
- N-Acetyl-L-citrulline <=> L-Citrulline. N-Acetyl-L-citrulline + H2O <=> Acetate + L-Citrulline (R09107, EC 3.5.1.16). Catalysed by acetylornithine deacetylase: AFL94_04770.
- Anthraniloyl-CoA <=> 2-Methylquinolin-4-ol. Anthraniloyl-CoA + 2 Malonyl-CoA <=> 2-Methylquinolin-4-ol + 3 CO2 + 3 CoA (R12049, EC 2.3.1.-). Catalysed by acyl carrier protein: AFL94_07825.
- Indoleglycerol phosphate <=> Indole. Indoleglycerol phosphate <=> Indole + D-Glyceraldehyde 3-phosphate (R02340, EC 4.2.1.20). Catalysed by tryptophan synthase alpha chain: AFL94_10290; tryptophan synthase beta chain: AFL94_10295.
- L-2-Amino-6-oxoheptanedioate <=> meso-2,6-Diaminoheptanedioate. meso-2,6-Diaminoheptanedioate + NADP+ + H2O <=> L-2-Amino-6-oxoheptanedioate + Ammonia + NADPH + H+ (R02755, EC 1.4.1.16). Catalysed by diaminopimelate dehydrogenase: AFL94_00705.
- Acetate <=> Acetyl-CoA. ATP + Acetate + CoA <=> AMP + Diphosphate + Acetyl-CoA (R00235, EC 6.2.1.1). Catalysed by acetyl-CoA synthetase: AFL94_01315, AFL94_07480, AFL94_07485, AFL94_12845.
- 2-Oxo-3-hydroxy-4-phosphobutanoate <=> O-Phospho-4-hydroxy-L-threonine. O-Phospho-4-hydroxy-L-threonine + 2-Oxoglutarate <=> 2-Oxo-3-hydroxy-4-phosphobutanoate + L-Glutamate (R05085, EC 2.6.1.52). Catalysed by phosphoserine aminotransferase: AFL94_02665.
- Thiamin monophosphate <=> Thiamine. Thiamin monophosphate + H2O <=> Thiamine + Orthophosphate (R02135, EC 3.1.3.100). Catalysed by ribosome biogenesis GTPase / thiamine phosphate phosphatase: AFL94_05820.
- 2-trans,6-trans-Farnesal <=> Farnesoic acid. 2-trans,6-trans-Farnesal + NAD+ + H2O <=> Farnesoic acid + NADH + H+ (R08146, EC 1.2.1.3). Catalysed by aldehyde dehydrogenase (NAD+): AFL94_00265, AFL94_15395, AFL94_15830.
- 3-Ureidopropionate <=> beta-Alanine. 3-Ureidopropionate + H2O <=> beta-Alanine + CO2 + Ammonia (R00905, EC 3.5.1.6). Catalysed by beta-ureidopropionase / N-carbamoyl-L-amino-acid hydrolase: AFL94_01150, AFL94_04205, AFL94_15475.
- (R)-3-Ureidoisobutyrate <=> (R)-3-Amino-2-methylpropanoate. (R)-3-Ureidoisobutyrate + H2O <=> (R)-3-Amino-2-methylpropanoate + CO2 + Ammonia (R04666, EC 3.5.1.6). Catalysed by beta-ureidopropionase / N-carbamoyl-L-amino-acid hydrolase: AFL94_01150, AFL94_04205, AFL94_15475.
- L-Threonine <=> 2-Oxobutanoate. L-Threonine <=> 2-Oxobutanoate + Ammonia (R00996, EC 4.3.1.19). Catalysed by threonine dehydratase: AFL94_03545.
- N-Acetyl-D-mannosamine 6-phosphate <=> N-Acetylneuraminate 9-phosphate. N-Acetylneuraminate 9-phosphate + Orthophosphate <=> N-Acetyl-D-mannosamine 6-phosphate + Phosphoenolpyruvate + H2O (R04435, EC 2.5.1.56). Catalysed by N-acetylneuraminate synthase: AFL94_17655.
- Ammonia <=> L-Glutamine. ATP + L-Glutamate + Ammonia <=> ADP + Orthophosphate + L-Glutamine (R00253, EC 6.3.1.2). Catalysed by glutamine synthetase: AFL94_10780, AFL94_10805.
- Very-long-chain acyl-CoA <=> Very-long-chain alpha-carboxyacyl-CoA. ATP + Very-long-chain acyl-CoA + HCO3- <=> ADP + Orthophosphate + Very-long-chain alpha-carboxyacyl-CoA (R13256, EC 6.4.1.-). Catalysed by acetyl-CoA/propionyl-CoA/long-chain acyl-CoA carboxylase, biotin carboxylase, biotin carboxyl carrier protein: AFL94_03080, AFL94_03910; propionyl-CoA/long-chain acyl-CoA carboxylase carboxyl transferase subunit: AFL94_03985.
- Propanoyl-CoA <=> Propenoyl-CoA. Propanoyl-CoA + Oxygen <=> Propenoyl-CoA + Hydrogen peroxide (R12356, EC 1.3.3.6). Catalysed by acyl-CoA oxidase: AFL94_08095.
- 3-Oxopropanoate <=> Acetyl-CoA. 3-Oxopropanoate + CoA + NAD+ <=> Acetyl-CoA + CO2 + NADH + H+ (R00705, EC 1.2.1.18, 1.2.1.27). Catalysed by malonate-semialdehyde dehydrogenase (acetylating) / methylmalonate-semialdehyde dehydrogenase: AFL94_13325, AFL94_16795.
- 3-Oxopropanoate <=> Acetyl-CoA. 3-Oxopropanoate + CoA + NADP+ <=> Acetyl-CoA + CO2 + NADPH + H+ (R00706, EC 1.2.1.18). Catalysed by malonate-semialdehyde dehydrogenase (acetylating) / methylmalonate-semialdehyde dehydrogenase: AFL94_13325, AFL94_16795.
- O-Phospho-L-homoserine <=> L-Threonine. O-Phospho-L-homoserine + H2O <=> L-Threonine + Orthophosphate (R01466, EC 4.2.3.1). Catalysed by threonine synthase: AFL94_05940.
- Acetoacetate <=> (R)-3-Hydroxybutanoate. (R)-3-Hydroxybutanoate + NAD+ <=> Acetoacetate + NADH + H+ (R01361, EC 1.1.1.30). Catalysed by 3-hydroxybutyrate dehydrogenase: AFL94_14415.
- 3-Aminopropanal <=> beta-Alanine. 3-Aminopropanal + NAD+ + H2O <=> beta-Alanine + NADH + H+ (R00904, EC 1.2.1.3). Catalysed by aldehyde dehydrogenase (NAD+): AFL94_00265, AFL94_15395, AFL94_15830.
- 8-Amino-7-(carboxyamino)nonanoate <=> Dethiobiotin. 8-Amino-7-(carboxyamino)nonanoate + ATP <=> Dethiobiotin + ADP + Orthophosphate (R12934, EC 6.3.3.3). Catalysed by dethiobiotin synthetase: AFL94_09160.
- L-Glutamate + L-Cysteine <=> gamma-L-Glutamyl-L-cysteine. ATP + L-Glutamate + L-Cysteine <=> ADP + Orthophosphate + gamma-L-Glutamyl-L-cysteine (R00894, EC 6.3.2.2). Catalysed by glutamate---cysteine ligase / carboxylate-amine ligase: AFL94_11850.
- UDP-N-acetyl-2-amino-2-deoxy-D-glucuronate <=> UDP-2-acetamido-2-deoxy-alpha-D-ribo-hex-3-uluronate. UDP-N-acetyl-2-amino-2-deoxy-D-glucuronate + NAD+ <=> UDP-2-acetamido-2-deoxy-alpha-D-ribo-hex-3-uluronate + NADH + H+ (R10140, EC 1.1.1.335). Catalysed by UDP-N-acetyl-2-amino-2-deoxyglucuronate dehydrogenase: AFL94_05080.
- UDP-2-acetamido-3-amino-2,3-dideoxy-alpha-D-glucuronate <=> UDP-2,3-diacetamido-2,3-dideoxy-alpha-D-glucuronate. Acetyl-CoA + UDP-2-acetamido-3-amino-2,3-dideoxy-alpha-D-glucuronate <=> CoA + UDP-2,3-diacetamido-2,3-dideoxy-alpha-D-glucuronate (R10100, EC 2.3.1.201). Catalysed by UDP-2-acetamido-3-amino-2,3-dideoxy-glucuronate N-acetyltransferase: AFL94_07055.
- Decaprenol phosphate + UDP-N-acetyl-D-glucosamine <=> GlcNAc-pyrophosphoryldecaprenol. UDP-N-acetyl-D-glucosamine + Decaprenol phosphate <=> UMP + GlcNAc-pyrophosphoryldecaprenol (R12075, EC 2.7.8.35). Catalysed by UDP-GlcNAc:undecaprenyl-phosphate/decaprenyl-phosphate GlcNAc-1-phosphate transferase: AFL94_05970.
- 1D-myo-Inositol 3-phosphate <=> myo-Inositol. 1D-myo-Inositol 3-phosphate + H2O <=> myo-Inositol + Orthophosphate (R01187, EC 3.1.3.25). Catalysed by myo-inositol-1(or 4)-monophosphatase: AFL94_02795, AFL94_04020.
- N4-Acetylaminobutanal <=> 4-Acetamidobutanoate. N4-Acetylaminobutanal + NAD+ + H2O <=> 4-Acetamidobutanoate + NADH + H+ (R05050, EC 1.2.1.3). Catalysed by aldehyde dehydrogenase (NAD+): AFL94_00265, AFL94_15395, AFL94_15830.
- UDP-alpha-D-galactose <=> UDP-glucose. UDP-glucose <=> UDP-alpha-D-galactose (R00291, EC 5.1.3.2). Catalysed by UDP-glucose 4-epimerase: AFL94_06990, AFL94_07220.
- 2-Oxo-2,3-dihydrofuran-5-acetate <=> 3-Oxoadipate. 2-Oxo-2,3-dihydrofuran-5-acetate + H2O <=> 3-Oxoadipate (R02991, EC 3.1.1.24). Catalysed by 3-oxoadipate enol-lactonase: AFL94_01960.
- 1-Acyl-sn-glycerol 3-phosphate <=> Phosphatidate. Phosphatidate + CoA <=> 1-Acyl-sn-glycerol 3-phosphate + Acyl-CoA (R02241, EC 2.3.1.51). Catalysed by 1-acyl-sn-glycerol-3-phosphate acyltransferase: AFL94_05700, AFL94_10050.
- 2,5-Dioxopentanoate <=> 2-Oxoglutarate. 2,5-Dioxopentanoate + NADP+ + H2O <=> 2-Oxoglutarate + NADPH + H+ (R00264, EC 1.2.1.3). Catalysed by aldehyde dehydrogenase (NAD+): AFL94_00265, AFL94_15395, AFL94_15830.
- (S)-1-Pyrroline-5-carboxylate <=> L-Proline. L-Proline + NAD+ <=> (S)-1-Pyrroline-5-carboxylate + NADH + H+ (R01248, EC 1.5.1.2). Catalysed by pyrroline-5-carboxylate reductase: AFL94_12745.
- Phosphatidate <=> CDP-diacylglycerol. CTP + Phosphatidate <=> Diphosphate + CDP-diacylglycerol (R01799, EC 2.7.7.41). Catalysed by phosphatidate cytidylyltransferase: AFL94_04490.
- Dihydrolipoylprotein <=> Enzyme N6-(dihydrolipoyl)lysine. Dihydrolipoylprotein + Lipoyl-carrier protein E2 <=> Glycine cleavage system H + Enzyme N6-(dihydrolipoyl)lysine (R12432, EC 2.3.1.204). Catalysed by lipoyl-[GcvH]:protein N-lipoyltransferase: AFL94_09280.
- L-Arogenate <=> L-Phenylalanine. L-Arogenate <=> L-Phenylalanine + H2O + CO2 (R00691, EC 4.2.1.51). Catalysed by prephenate dehydratase: AFL94_00310.
- N-Acetyl-D-mannosamine <=> N-Acetylneuraminate. N-Acetylneuraminate + Orthophosphate <=> N-Acetyl-D-mannosamine + Phosphoenolpyruvate + H2O (R01804, EC 2.5.1.56). Catalysed by N-acetylneuraminate synthase: AFL94_17655.
- Betaine aldehyde <=> Betaine. Betaine aldehyde + NAD+ + H2O <=> Betaine + NADH + 2 H+ (R02565, EC 1.2.1.8). Catalysed by betaine-aldehyde dehydrogenase: AFL94_13425.
- Betaine aldehyde <=> Betaine. Betaine aldehyde + NADP+ + H2O <=> Betaine + NADPH + 2 H+ (R02566, EC 1.2.1.8). Catalysed by betaine-aldehyde dehydrogenase: AFL94_13425.
- D-Glucose 1-phosphate <=> D-Glucose 6-phosphate (R08639, EC 5.4.2.2). Catalysed by phosphoglucomutase: AFL94_00275.
- Hexadecanoic acid <=> Palmitoyl-CoA. ATP + Hexadecanoic acid + CoA <=> AMP + Palmitoyl-CoA + Diphosphate (R01280, EC 6.2.1.3). Catalysed by long-chain-fatty-acid---CoA ligase: AFL94_03710, AFL94_05685, AFL94_09890, AFL94_14525, AFL94_14825.
- D-Ribose 5-phosphate <=> 5-Phospho-alpha-D-ribose 1-diphosphate. ATP + D-Ribose 5-phosphate <=> AMP + 5-Phospho-alpha-D-ribose 1-diphosphate (R01049, EC 2.7.6.1). Catalysed by ribose-phosphate pyrophosphokinase: AFL94_03805.
- Plastoquinol + Oxidized plastocyanin => Plastoquinone + Reduced plastocyanin. Plastoquinol + 2 Oxidized plastocyanin + 2 H+ <=> Plastoquinone + 2 Reduced plastocyanin + 4 H+ (R03817, EC 7.1.1.6). Catalysed by cytochrome b6-f complex iron-sulfur subunit: AFL94_10515.
- D-Ribose 5-phosphate + D-Glyceraldehyde 3-phosphate + L-Glutamine <=> Pyridoxal phosphate. D-Ribose 5-phosphate + D-Glyceraldehyde 3-phosphate + L-Glutamine <=> Pyridoxal phosphate + L-Glutamate + 3 H2O + Orthophosphate (R10089, EC 4.3.3.6). Catalysed by pyridoxal 5'-phosphate synthase pdxS subunit: AFL94_09105; pyridoxal 5'-phosphate synthase pdxT subunit: AFL94_09075.
- 2-Oxoadipate <=> Glutaryl-CoA. 2-Oxoadipate + CoA + NAD+ <=> Glutaryl-CoA + CO2 + NADH + H+ (R01933, EC 1.2.1.-). Catalysed by dihydrolipoyl dehydrogenase: AFL94_10740.
- 3-Dehydroshikimate <=> 3,4-Dihydroxybenzoate. 3-Dehydroshikimate <=> 3,4-Dihydroxybenzoate + H2O (R01627, EC 4.2.1.118). Catalysed by 3-dehydroshikimate dehydratase: AFL94_14400.
- Cadaverine <=> N-Hydroxycadaverine. Cadaverine + FADH2 + Oxygen <=> N-Hydroxycadaverine + FAD + H2O (R13598, EC 1.14.13.-). Catalysed by putrescine/cadaverine/1,3-diaminopropane N-hydroxylase: AFL94_04420.
- Malonyl-[acyl-carrier protein] + Hexadecanoyl-[acp] <=> 3-Oxostearoyl-[acp]. Hexadecanoyl-[acp] + Malonyl-[acyl-carrier protein] <=> 3-Oxostearoyl-[acp] + Acyl-carrier protein + CO2 (R07762, EC 2.3.1.179). Catalysed by 3-oxoacyl-[acyl-carrier-protein] synthase II: AFL94_07830.
- 3-Oxostearoyl-[acp] <=> (3R)-3-Hydroxyoctadecanoyl-[acyl-carrier protein]. 3-Oxostearoyl-[acp] + NADPH + H+ <=> (3R)-3-Hydroxyoctadecanoyl-[acyl-carrier protein] + NADP+ (R07763, EC 1.1.1.100). Catalysed by 3-oxoacyl-[acyl-carrier protein] reductase: fabG, AFL94_07985, AFL94_08110, AFL94_16415.
- Octanoic acid <=> [Lipoyl-carrier protein E2]-N6-octanoyl-L-lysine. ATP + Octanoic acid + Lipoyl-carrier protein E2 <=> [Lipoyl-carrier protein E2]-N6-octanoyl-L-lysine + AMP + Diphosphate (R12429, EC 6.3.1.20). Catalysed by lipoate---protein ligase: AFL94_08045.
- Retinol <=> Retinal. Retinol + NAD+ <=> Retinal + NADH + H+ (R02124, EC 1.1.1.1, 1.1.1.105). Catalysed by alcohol dehydrogenase, propanol-preferring: AFL94_00675; all-trans-retinol dehydrogenase (NAD+): AFL94_09440.
- CoA <=> Acyl-carrier protein. CoA + Apo-[acyl-carrier protein] <=> Adenosine 3',5'-bisphosphate + Acyl-carrier protein (R01625, EC 2.7.8.7). Catalysed by holo-[acyl-carrier protein] synthase: AFL94_11895.
- Acetoacetyl-CoA <=> Acetoacetate. Succinyl-CoA + Acetoacetate <=> Succinate + Acetoacetyl-CoA (R00410, EC 2.8.3.5). Catalysed by 3-oxoacid CoA-transferase subunit A: AFL94_14605; 3-oxoacid CoA-transferase subunit B: AFL94_14610.
- Acetoacetyl-CoA <=> Acetoacetate. ATP + Acetoacetate + CoA <=> AMP + Diphosphate + Acetoacetyl-CoA (R01357, EC 6.2.1.16). Catalysed by acetoacetyl-CoA synthetase: AFL94_17495.
- Acetoacetyl-CoA <=> (S)-3-Hydroxybutanoyl-CoA. (S)-3-Hydroxybutanoyl-CoA + NADP+ <=> Acetoacetyl-CoA + NADPH + H+ (R01976, EC 1.1.1.157). Catalysed by 3-hydroxybutyryl-CoA dehydrogenase: AFL94_02835, AFL94_09380, AFL94_12620.
- 3-Oxopropanoate <=> beta-Alanine. beta-Alanine + 2-Oxoglutarate <=> 3-Oxopropanoate + L-Glutamate (R00908, EC 2.6.1.19, 2.6.1.55). Catalysed by 4-aminobutyrate aminotransferase / (S)-3-amino-2-methylpropionate transaminase / 5-aminovalerate transaminase: AFL94_02775, AFL94_12405; taurine---2-oxoglutarate transaminase: AFL94_13330.
- Propanoyl-CoA <=> 2-Methylacetoacetyl-CoA. Propanoyl-CoA + Acetyl-CoA <=> CoA + 2-Methylacetoacetyl-CoA (R00927, EC 2.3.1.16). Catalysed by acetyl-CoA acyltransferase: AFL94_10500.
- Propanoyl-CoA <=> Enzyme N6-(S-propyldihydrolipoyl)lysine. Propanoyl-CoA + Enzyme N6-(dihydrolipoyl)lysine <=> CoA + Enzyme N6-(S-propyldihydrolipoyl)lysine (R10998, EC 2.3.1.168). Catalysed by 2-oxoisovalerate dehydrogenase E2 component (dihydrolipoyl transacylase): AFL94_04560, AFL94_12480, AFL94_14695.
- 2,5-Dichloro-4-oxohex-2-enedioate <=> 2,5-Dichloro-carboxymethylenebut-2-en-4-olide. 2,5-Dichloro-carboxymethylenebut-2-en-4-olide + H2O <=> 2,5-Dichloro-4-oxohex-2-enedioate (R06835, EC 3.1.1.45). Catalysed by carboxymethylenebutenolidase: AFL94_00180.
- Fumarate <=> L-Aspartate. L-Aspartate <=> Fumarate + Ammonia (R00490, EC 4.3.1.1). Catalysed by aspartate ammonia-lyase: aspA (AFL94_14660).
- L-Glutamate <=> L-Glutamine. L-Glutamine + H2O <=> L-Glutamate + Ammonia (R00256, EC 3.5.1.2, 6.3.5.5). Catalysed by glutaminase: AFL94_15015, AFL94_15835; carbamoyl-phosphate synthase large subunit: carB; carbamoyl-phosphate synthase small subunit: AFL94_08620; phosphoribosylformylglycinamidine synthase subunit PurQ / glutaminase: AFL94_01485.
- L-Glutamate <=> D-Glutamate (R00260, EC 5.1.1.3). Catalysed by glutamate racemase: AFL94_06115, AFL94_06310.
- 2-Oxoglutarate <=> L-Glutamate. 2 L-Glutamate + NADP+ <=> L-Glutamine + 2-Oxoglutarate + NADPH + H+ (R00114, EC 1.4.1.13). Catalysed by glutamate synthase (NADPH) large chain: AFL94_10280; glutamate synthase (NADPH) small chain: gltD.
- L-Glutamate <=> (S)-1-Pyrroline-5-carboxylate. (S)-1-Pyrroline-5-carboxylate + NAD+ + 2 H2O <=> L-Glutamate + NADH + H+ (R00707, EC 1.2.1.88). Catalysed by RHH-type transcriptional regulator, proline utilization regulon repressor / proline dehydrogenase / delta 1-pyrroline-5-carboxylate dehydrogenase: AFL94_13845.
- 2-Oxoglutarate <=> L-Glutamate. L-Glutamate + NAD+ + H2O <=> 2-Oxoglutarate + Ammonia + NADH + H+ (R00243, EC 1.4.1.2). Catalysed by glutamate dehydrogenase: AFL94_10965.
- Glycine + 2-Oxoglutarate <=> Glyoxylate + L-Glutamate. Glycine + H2O + Oxygen <=> Glyoxylate + Ammonia + Hydrogen peroxide (R00366, EC 1.4.3.3). Catalysed by D-amino-acid oxidase: AFL94_09990.
- Glyoxylate <=> 2-Hydroxy-3-oxopropanoate. 2 Glyoxylate <=> 2-Hydroxy-3-oxopropanoate + CO2 (R00013, EC 4.1.1.47). Catalysed by tartronate-semialdehyde synthase: AFL94_15940.
- (4R)-4-Hydroxy-2-oxoglutarate <=> L-erythro-4-Hydroxyglutamate. L-erythro-4-Hydroxyglutamate + 2-Oxoglutarate <=> (4R)-4-Hydroxy-2-oxoglutarate + L-Glutamate (R05052, EC 2.6.1.1). Catalysed by aspartate aminotransferase: AFL94_12200.
- L-erythro-4-Hydroxyglutamate <=> L-1-Pyrroline-3-hydroxy-5-carboxylate. L-1-Pyrroline-3-hydroxy-5-carboxylate + NAD+ + 2 H2O <=> L-erythro-4-Hydroxyglutamate + NADH + H+ (R04444, EC 1.2.1.88). Catalysed by RHH-type transcriptional regulator, proline utilization regulon repressor / proline dehydrogenase / delta 1-pyrroline-5-carboxylate dehydrogenase: AFL94_13845.
- L-erythro-4-Hydroxyglutamate <=> L-1-Pyrroline-3-hydroxy-5-carboxylate. L-1-Pyrroline-3-hydroxy-5-carboxylate + NADP+ + 2 H2O <=> L-erythro-4-Hydroxyglutamate + NADPH + H+ (R04445, EC 1.2.1.88). Catalysed by RHH-type transcriptional regulator, proline utilization regulon repressor / proline dehydrogenase / delta 1-pyrroline-5-carboxylate dehydrogenase: AFL94_13845.
- L-erythro-4-Hydroxyglutamate <=> L-4-Hydroxyglutamate semialdehyde. L-erythro-4-Hydroxyglutamate + NADH + H+ <=> L-4-Hydroxyglutamate semialdehyde + NAD+ + H2O (R05051, EC 1.2.1.88). Catalysed by RHH-type transcriptional regulator, proline utilization regulon repressor / proline dehydrogenase / delta 1-pyrroline-5-carboxylate dehydrogenase: AFL94_13845.
- Glyoxylate <=> Glycolate. Glycolate + Acceptor <=> Glyoxylate + Reduced acceptor (R00476, EC 1.1.99.14). Catalysed by glycolate dehydrogenase FAD-linked subunit: AFL94_02480, AFL94_14780.
- L-Serine + Glyoxylate <=> Glycine + Hydroxypyruvate. L-Serine + Pyruvate <=> Hydroxypyruvate + L-Alanine (R00585, EC 2.6.1.51). Catalysed by alanine-glyoxylate transaminase / serine-glyoxylate transaminase / serine-pyruvate transaminase: AFL94_04825.
- Pyridoxine <=> Pyridoxine phosphate. ATP + Pyridoxine <=> ADP + Pyridoxine phosphate (R01909, EC 2.7.1.35). Catalysed by pyridoxine kinase: AFL94_01815, AFL94_17400.
- Hydroxypyruvate <=> 2-Hydroxy-3-oxopropanoate (R01394, EC 5.3.1.22). Catalysed by hydroxypyruvate isomerase: AFL94_15950, AFL94_16840.
- Glycine <=> L-2-Amino-3-oxobutanoic acid. Acetyl-CoA + Glycine <=> CoA + L-2-Amino-3-oxobutanoic acid (R00371, EC 2.3.1.29). Catalysed by glycine C-acetyltransferase: AFL94_04160.
- Glycine <=> L-Threonine. L-Threonine <=> Glycine + Acetaldehyde (R00751, EC 4.1.2.48). Catalysed by threonine aldolase: AFL94_10485.
- L-Threonine <=> L-2-Amino-3-oxobutanoic acid. L-Threonine + NAD+ <=> L-2-Amino-3-oxobutanoic acid + NADH + H+ (R01465, EC 1.1.1.103). Catalysed by threonine 3-dehydrogenase: tdh (AFL94_04155).
- Pyruvate <=> (S)-Lactate. (S)-Lactate + 2 Ferricytochrome c <=> Pyruvate + 2 Ferrocytochrome c + 2 H+ (R00196, EC 1.1.2.3). Catalysed by L-lactate dehydrogenase (cytochrome): AFL94_15220.
- Acetate <=> Acetyl-CoA. ATP + Acetate + CoA <=> ADP + Acetyl-CoA + Orthophosphate (R00229, EC 6.2.1.13). Catalysed by acetate---CoA ligase (ADP-forming): AFL94_15420.
- Acetate <=> Acetyl adenylate. ATP + Acetate <=> Diphosphate + Acetyl adenylate (R00316, EC 6.2.1.1). Catalysed by acetyl-CoA synthetase: AFL94_01315, AFL94_07480, AFL94_07485, AFL94_12845.
- Acetyl adenylate <=> Acetyl-CoA. Acetyl adenylate + CoA <=> AMP + Acetyl-CoA (R00236, EC 6.2.1.1). Catalysed by acetyl-CoA synthetase: AFL94_01315, AFL94_07480, AFL94_07485, AFL94_12845.
- Acetaldehyde <=> Acetate. Acetaldehyde + NAD+ + H2O <=> Acetate + NADH + H+ (R00710, EC 1.2.1.3). Catalysed by aldehyde dehydrogenase (NAD+): AFL94_00265, AFL94_15395, AFL94_15830.
- Acetaldehyde <=> Acetate. Acetaldehyde + NADP+ + H2O <=> Acetate + NADPH + H+ (R00711, EC 1.2.1.-). Catalysed by aldehyde dehydrogenase: AFL94_00670.
- Pyruvate <=> Acetyl-CoA. Pyruvate + CoA + NAD+ <=> Acetyl-CoA + CO2 + NADH + H+ (R00209, EC 1.2.1.104). Catalysed by pyruvate dehydrogenase E1 component: AFL94_07810; dihydrolipoyl dehydrogenase: AFL94_10740; pyruvate dehydrogenase E2 component (dihydrolipoyllysine-residue acetyltransferase): AFL94_10745.
- Pyruvate <=> L-Cysteine. L-Cysteine + H2O <=> Hydrogen sulfide + Pyruvate + Ammonia (R00782, EC 4.4.1.13). Catalysed by cysteine-S-conjugate beta-lyase: AFL94_03775.
- L-Cystine <=> Thiocysteine. L-Cystine + H2O <=> Pyruvate + Ammonia + Thiocysteine (R02408, EC 4.4.1.13). Catalysed by cysteine-S-conjugate beta-lyase: AFL94_03775.
- L-Cysteate <=> 3-Sulfopyruvate. L-Cysteate + 2-Oxoglutarate <=> 3-Sulfopyruvate + L-Glutamate (R02433, EC 2.6.1.1). Catalysed by aspartate aminotransferase: AFL94_12200.
- D-Alanine <=> D-Alanyl-D-alanine. ATP + 2 D-Alanine <=> ADP + Orthophosphate + D-Alanyl-D-alanine (R01150, EC 6.3.2.4). Catalysed by D-alanine-D-alanine ligase: AFL94_07300.
- Pyruvate <=> Mercaptopyruvate. Mercaptopyruvate + Thioredoxin <=> Hydrogen sulfide + Pyruvate + Thioredoxin disulfide (R03105, EC 2.8.1.2). Catalysed by thiosulfate/3-mercaptopyruvate sulfurtransferase: AFL94_05890, AFL94_10450.
- Pyruvate <=> Acetate. Pyruvate + Ubiquinone + H2O <=> Acetate + Ubiquinol + CO2 (R03145, EC 1.2.5.1). Catalysed by pyruvate dehydrogenase (quinone): AFL94_09350, AFL94_14635.
- 3-Sulfinylpyruvate <=> 3-Sulfino-L-alanine. 3-Sulfino-L-alanine + 2-Oxoglutarate <=> 3-Sulfinylpyruvate + L-Glutamate (R02619, EC 2.6.1.1). Catalysed by aspartate aminotransferase: AFL94_12200.
- L-Cysteine + [Enzyme]-cysteine <=> [Enzyme]-S-sulfanylcysteine. [Enzyme]-cysteine + L-Cysteine <=> [Enzyme]-S-sulfanylcysteine + L-Alanine (R07460, EC 2.8.1.7). Catalysed by cysteine desulfurase: AFL94_06550, AFL94_11110.
- Taurine <=> Sulfoacetaldehyde. Taurine + 2-Oxoglutarate <=> Sulfoacetaldehyde + L-Glutamate (R01684, EC 2.6.1.55). Catalysed by taurine---2-oxoglutarate transaminase: AFL94_13330.
- Sulfoacetaldehyde <=> Acetyl phosphate. Sulfoacetaldehyde + Orthophosphate <=> Acetyl phosphate + Sulfite (R05651, EC 2.3.3.15). Catalysed by sulfoacetaldehyde acetyltransferase: AFL94_01725.
- Mercaptopyruvate <=> L-Cysteine. L-Cysteine + 2-Oxoglutarate <=> Mercaptopyruvate + Glutamate (R00896, EC 2.6.1.1). Catalysed by aspartate aminotransferase: AFL94_12200.
- Phosphoenolpyruvate <=> Pyruvate. Nucleoside triphosphate + Pyruvate <=> NDP + Phosphoenolpyruvate (R02320, EC 2.7.1.40). Catalysed by pyruvate kinase: AFL94_10270.
- 2-Oxoglutarate <=> Succinyl-CoA. 2-Oxoglutarate + CoA + NAD+ <=> Succinyl-CoA + CO2 + NADH + H+ (R08549, EC 1.2.1.105). Catalysed by dihydrolipoyl dehydrogenase: AFL94_10740; multifunctional 2-oxoglutarate metabolism enzyme: kgd.
- D-Glutamate <=> D-Glutamine. D-Glutamine + H2O <=> D-Glutamate + Ammonia (R01579, EC 3.5.1.2). Catalysed by glutaminase: AFL94_15015, AFL94_15835; phosphoribosylformylglycinamidine synthase subunit PurQ / glutaminase: AFL94_01485.
- Succinate semialdehyde <=> 2,4-Dihydroxyhept-2-enedioate. Succinate semialdehyde + Pyruvate <=> 2,4-Dihydroxyhept-2-enedioate (R01647, EC 4.1.2.52). Catalysed by 4-hydroxy-2-oxoheptanedioate aldolase: AFL94_02960.
- 2-Hydroxy-6-oxoocta-2,4,7-trienoate <=> 3-Vinylcatechol. 3-Vinylcatechol + Oxygen <=> 2-Hydroxy-6-oxoocta-2,4,7-trienoate (R05404, EC 1.13.11.2). Catalysed by catechol 2,3-dioxygenase: AFL94_07490.
- 2-Methylpropanoyl-CoA <=> 2-Methylprop-2-enoyl-CoA. 2-Methylpropanoyl-CoA + Acceptor <=> 2-Methylprop-2-enoyl-CoA + Reduced acceptor (R02661, EC 1.3.8.5). Catalysed by short-chain 2-methylacyl-CoA dehydrogenase: AFL94_04615.

The pathway described above: Metabolic pathways - Arthrobacter sp. 'calajunan' LS16
KEGG pathway arl01100
